Phenylobacterium-zucineum (paromita98/RECONSTRUCTION-OF-GENOME-SCALE-METABOLIC-MODEL): cis-genanyl-CoA degradation
Organism: Phenylobacterium zucineum
6 reactions and 5 genes.

reaction | equation | compartment | EC | gene rule | PMID
rxn02496_c0: 3-(4-Methylpent-3-en-1-yl)-pent-2-enedioyl-CoA hydro-lyase | 3-Hydroxy-3-(4-methylpent-3-en-1-yl)glutaryl-CoA <=> H2O + Isohexenyl-glutaconyl-CoA | cytosol | 4.2.1.57 | NC_011144_1_3424970_3425797 | -
rxn11569_c0: geranoyl-CoA:carbon-dioxide ligase (ADP-forming) | ATP + H2CO3 + Geranoyl-CoA <=> H+ + ADP + Phosphate + Isohexenyl-glutaconyl-CoA | cytosol | 6.4.1.5 | NC_011144_1_3446773_3448362 and NC_011144_1_3448374_3450254 | -
rxn07879_c0: 3-hydroxy-3-(4-methylpent-3-en-1-yl)glutaryl-CoA acetate-lyase (7-methyl-3-oxooct-6-enoyl-CoA-forming) | 3-Hydroxy-3-(4-methylpent-3-en-1-yl)glutaryl-CoA <=> Acetate + 7-Methyl-3-oxo-6-octenoyl-CoA | cytosol | 4.1.3.4 | - | -
rxn00175_c0: Acetate:CoA ligase (AMP-forming) | ATP + CoA + Acetate => H+ + AMP + PPi + Acetyl-CoA | cytosol | 6.2.1.1 | NC_011144_1_3239391_3241313 or NC_011144_1_3860607_3862535 | -
rxn00226_c0: ATP:acetate adenylyltransferase | ATP + Acetate => PPi + Acetyl adenylate | cytosol | 6.2.1.1 | NC_011144_1_3239391_3241313 or NC_011144_1_3860607_3862535 | -
rxn00176_c0: acetyl adenylate:CoA acetyltransferase | CoA + Acetyl adenylate => H+ + AMP + Acetyl-CoA | cytosol | 6.2.1.1 | NC_011144_1_3239391_3241313 or NC_011144_1_3860607_3862535 | -

Genes: NC_011144_1_3239391_3241313, NC_011144_1_3860607_3862535, NC_011144_1_3424970_3425797, NC_011144_1_3446773_3448362, NC_011144_1_3448374_3450254